Valine, leucine and isoleucine biosynthesis - Sorangium cellulosum So ce56
KEGG pathway scl00290
Organism: Sorangium cellulosum So ce56 (Prokaryotes > Bacteria > Myxococcota > Sorangium)
The steps and any description are KEGG's general ones. This genome's genes are matched to them by orthology.
Class: Metabolism > Amino acid metabolism

Valine/isoleucine biosynthesis, pyruvate => valine / 2-oxobutanoate => isoleucine (module M00019, complete in this genome)
1. Pyruvate => (S)-2-Acetolactate. (S)-2-Acetolactate + CO2 <=> 2 Pyruvate (R00226, EC 2.2.1.6). Catalysed by acetolactate synthase I/II/III large subunit: ilvB1 (sce1214), ilvB2 (sce3730), ilvG2 (sce8755); acetolactate synthase I/III small subunit: ilvN (sce3731).
2. (S)-2-Acetolactate <=> 3-Hydroxy-3-methyl-2-oxobutanoic acid (R05071, EC 1.1.1.86). Catalysed by ketol-acid reductoisomerase: ilvC (sce3732).
3. 3-Hydroxy-3-methyl-2-oxobutanoic acid <=> (R)-2,3-Dihydroxy-3-methylbutanoate. (R)-2,3-Dihydroxy-3-methylbutanoate + NADP+ <=> 3-Hydroxy-3-methyl-2-oxobutanoic acid + NADPH + H+ (R04440, EC 1.1.1.86). Catalysed by ketol-acid reductoisomerase: ilvC.
Alternative to steps 2-3: (S)-2-Acetolactate => (R)-2,3-Dihydroxy-3-methylbutanoate. (R)-2,3-Dihydroxy-3-methylbutanoate + NADP+ <=> (S)-2-Acetolactate + NADPH + H+ (R04439, EC 1.1.1.86). Catalysed by ketol-acid reductoisomerase: ilvC.
4. (R)-2,3-Dihydroxy-3-methylbutanoate => 3-Methyl-2-oxobutanoic acid. (R)-2,3-Dihydroxy-3-methylbutanoate <=> 3-Methyl-2-oxobutanoic acid + H2O (R04441, EC 4.2.1.9). Catalysed by dihydroxy-acid dehydratase: ilvD2 (sce5328).
5. 3-Methyl-2-oxobutanoic acid => L-Valine. L-Valine + 2-Oxoglutarate <=> 3-Methyl-2-oxobutanoic acid + L-Glutamate (R01214, EC 2.6.1.42). Catalysed by branched-chain amino acid aminotransferase: ilvE1 (sce0176), ilvE2 (sce0253), ilvE3 (sce6015).
6. New starting compound: 2-Oxobutanoate => (S)-2-Aceto-2-hydroxybutanoate. Pyruvate + 2-Oxobutanoate <=> (S)-2-Aceto-2-hydroxybutanoate + CO2 (R08648, EC 2.2.1.6). Catalysed by acetolactate synthase I/II/III large subunit: ilvB1, ilvB2, ilvG2; acetolactate synthase I/III small subunit: ilvN.
7. (S)-2-Aceto-2-hydroxybutanoate <=> (R)-3-Hydroxy-3-methyl-2-oxopentanoate (R05069, EC 1.1.1.86). Catalysed by ketol-acid reductoisomerase: ilvC.
8. (R)-3-Hydroxy-3-methyl-2-oxopentanoate <=> (R)-2,3-Dihydroxy-3-methylpentanoate. (R)-2,3-Dihydroxy-3-methylpentanoate + NADP+ <=> (R)-3-Hydroxy-3-methyl-2-oxopentanoate + NADPH + H+ (R05068, EC 1.1.1.86). Catalysed by ketol-acid reductoisomerase: ilvC.
9. (R)-2,3-Dihydroxy-3-methylpentanoate => (S)-3-Methyl-2-oxopentanoic acid. (R)-2,3-Dihydroxy-3-methylpentanoate <=> (S)-3-Methyl-2-oxopentanoic acid + H2O (R05070, EC 4.2.1.9). Catalysed by dihydroxy-acid dehydratase: ilvD2.
10. (S)-3-Methyl-2-oxopentanoic acid => L-Isoleucine. L-Isoleucine + 2-Oxoglutarate <=> (S)-3-Methyl-2-oxopentanoic acid + L-Glutamate (R02199, EC 2.6.1.42). Catalysed by branched-chain amino acid aminotransferase: ilvE1, ilvE2, ilvE3.

Leucine biosynthesis, 2-oxoisovalerate => 2-oxoisocaproate (module M00432, complete in this genome)
1. 3-Methyl-2-oxobutanoic acid + Acetyl-CoA => alpha-Isopropylmalate. alpha-Isopropylmalate + CoA <=> Acetyl-CoA + 3-Methyl-2-oxobutanoic acid + H2O (R01213, EC 2.3.3.13). Catalysed by 2-isopropylmalate synthase: leuA1 (sce3733), sce3734, leuA2 (sce4883), sce8481.
2. alpha-Isopropylmalate <=> (2R,3S)-3-Isopropylmalate. alpha-Isopropylmalate <=> 2-Isopropylmaleate + H2O (R03968, EC 4.2.1.33). Catalysed by 3-isopropylmalate/(R)-2-methylmalate dehydratase large subunit: leuC1 (sce0086), leuC2 (sce8685); 3-isopropylmalate/(R)-2-methylmalate dehydratase small subunit: leuD (sce0085). Then: (2R,3S)-3-Isopropylmalate <=> 2-Isopropylmaleate + H2O (R04001, EC 4.2.1.33). Catalysed by 3-isopropylmalate/(R)-2-methylmalate dehydratase large subunit: leuC1, leuC2; 3-isopropylmalate/(R)-2-methylmalate dehydratase small subunit: leuD.
3. (2R,3S)-3-Isopropylmalate => 4-Methyl-2-oxopentanoate. (2R,3S)-3-Isopropylmalate + NAD+ <=> (2S)-2-Isopropyl-3-oxosuccinate + NADH + H+ (R04426, EC 1.1.1.85). Catalysed by 3-isopropylmalate dehydrogenase: leuB1 (sce3735), leuB3 (sce8151). Then: 4-Methyl-2-oxopentanoate + CO2 <=> (2S)-2-Isopropyl-3-oxosuccinate (R01652). Non-enzymatic.

Isoleucine biosynthesis, pyruvate => 2-oxobutanoate (module M00535, partly present)
1. Pyruvate => (R)-2-Methylmalate. Reaction R07399. No gene is listed for this step.
2. (R)-2-Methylmalate => 2-Methylmaleate. (R)-2-Methylmalate <=> 2-Methylmaleate + H2O (R03896, EC 4.2.1.35). Catalysed by 3-isopropylmalate/(R)-2-methylmalate dehydratase large subunit: leuC1, leuC2; 3-isopropylmalate/(R)-2-methylmalate dehydratase small subunit: leuD.
3. 2-Methylmaleate => D-erythro-3-Methylmalate. 2-Methylmaleate + H2O <=> D-erythro-3-Methylmalate (R03898, EC 4.2.1.35). Catalysed by 3-isopropylmalate/(R)-2-methylmalate dehydratase large subunit: leuC1, leuC2; 3-isopropylmalate/(R)-2-methylmalate dehydratase small subunit: leuD.
4. D-erythro-3-Methylmalate => 2-Oxobutanoate. 2-Oxobutanoate + CO2 + NADH + H+ <=> D-erythro-3-Methylmalate + NAD+ (R00994, EC 1.1.1.85). Catalysed by 3-isopropylmalate dehydrogenase: leuB1, leuB3.

Further reactions
3-Methyl-2-oxobutanoic acid => L-Valine. L-Valine + H2O + NAD+ <=> 3-Methyl-2-oxobutanoic acid + Ammonia + NADH + H+ (R01434, EC 1.4.1.9). Catalysed by leucine dehydrogenase: sce6206.
(S)-3-Methyl-2-oxopentanoic acid => L-Isoleucine. L-Isoleucine + NAD+ + H2O <=> (S)-3-Methyl-2-oxopentanoic acid + Ammonia + NADH + H+ (R02196, EC 1.4.1.9). Catalysed by leucine dehydrogenase: sce6206.
L-Leucine <=> 4-Methyl-2-oxopentanoate. L-Leucine + H2O + NAD+ <=> 4-Methyl-2-oxopentanoate + Ammonia + NADH + H+ (R01088, EC 1.4.1.9). Catalysed by leucine dehydrogenase: sce6206.
L-Leucine <=> 4-Methyl-2-oxopentanoate. L-Leucine + 2-Oxoglutarate <=> 4-Methyl-2-oxopentanoate + L-Glutamate (R01090, EC 2.6.1.42). Catalysed by branched-chain amino acid aminotransferase: ilvE1, ilvE2, ilvE3.

Modules complete in this genome
Valine/isoleucine biosynthesis, pyruvate => valine / 2-oxobutanoate => isoleucine (M00019)
Leucine biosynthesis, 2-oxoisovalerate => 2-oxoisocaproate (M00432)
